Organism: Caenorhabditis elegans
Category: Metabolic

Summary
Phosphatidylcholines (PC) are a class of phospholipids that incorporate a phosphocholine headgroup into a diacylglycerol backbone. They are the most abundant phospholipid in eukaryotic cell membranes and has both structural and signalling roles. In eukaryotes, there exist two phosphatidylcholine biosynthesis pathways: the Kennedy pathway and the methylation pathway. The Kennedy pathway begins with the direct phosphorylation of free choline into phosphocholine followed by conversion into CDP-choline and subsequently phosphatidylcholine. It is the major synthesis route in animals. In the visualization, all enzymes that are dark green in colour are membrane-localized. The first reaction of the Kennedy pathway involves the cytosol-localized enzyme choline/ethanolamine kinase catalyzing the conversion of choline into phosphocholine. Second, choline-phosphate cytidylyltransferase, localized to the endoplasmic reticulum membrane, catalyzes the conversion of phosphocholine to CDP-choline. Last, choline/ethanolaminephosphotransferase catalyzes phosphatidylcholine biosynthesis from CDP-choline. It requires either magnesium or manganese ions as cofactors. A parallel Kennedy pathway forms phosphatidylethanolamine from ethanolamine. Phosphatidylethanolamines (PE) are a class of phospholipids that incorporate a phosphoric acid headgroup into a diacylglycerol backbone. They are the second most abundant phospholipid in eukaryotic cell membranes, and contrary to phosphatidylcholine, they are concentrated with phosphatidylserine in the cell membrane's inner leaflet. Phosphatidylethanolamine is also synthesized from phosphatidylserine at the mitochondrial inner membrane by phosphatidylserine decarboxylase. Phosphatidylserine, itself, is synthesized using a base-exchange reaction with phosphatidylcholine. This reaction is catalyzed by phosphatidylserine synthase which is located in the endoplasmic reticulum membrane.

Reactions and transport
1. Ethanolamine + Adenosine triphosphate => Adenosine diphosphate + Hydrogen Ion + O-Phosphoethanolamine; enzyme: Putative choline kinase B3 (ckb-3); EC 2.7.1.82
2. Cytidine triphosphate + O-Phosphoethanolamine => CDP-Ethanolamine + Pyrophosphate; enzyme: Phosphocholine CYtidylylTransferase (pcyt-2.1); EC 2.7.7.14
3. CDP-Ethanolamine + DG(18:3(6Z,9Z,12Z)/20:3(8Z,11Z,14Z)/0:0) => Cytidine monophosphate + PE(18:3(6Z,9Z,12Z)/20:3(8Z,11Z,14Z)); enzyme: Choline/EthanolaminePhosphoTransferase (cept-1)
4. Transport: PE(18:3(6Z,9Z,12Z)/20:3(8Z,11Z,14Z)) [Endoplasmic Reticulum Membrane] => PE(18:3(6Z,9Z,12Z)/20:3(8Z,11Z,14Z)) [Mitochondrial Inner Membrane]
5. Transport: PS(18:3(6Z,9Z,12Z)/20:3(8Z,11Z,14Z)) [Endoplasmic Reticulum Membrane] => PS(18:3(6Z,9Z,12Z)/20:3(8Z,11Z,14Z)) [Mitochondrial Inner Membrane]
6. PS(18:3(6Z,9Z,12Z)/20:3(8Z,11Z,14Z)) => Carbon dioxide + PE(18:3(6Z,9Z,12Z)/20:3(8Z,11Z,14Z)); enzyme: Phosphatidylserine decarboxylase proenzyme, mitochondrial (psd-1)
7. CDP-Choline + DG(18:3(6Z,9Z,12Z)/20:3(8Z,11Z,14Z)/0:0) => Cytidine monophosphate + Hydrogen Ion + PC(18:3(6Z,9Z,12Z)/20:3(8Z,11Z,14Z)); enzyme: Choline/EthanolaminePhosphoTransferase (cept-1)
8. L-Serine + PC(18:3(6Z,9Z,12Z)/20:3(8Z,11Z,14Z)) => PS(18:3(6Z,9Z,12Z)/20:3(8Z,11Z,14Z)) + Choline; enzyme: PhosphatidylSerine SYnthase (pssy-1); EC 2.7.8.-
9. Choline + Adenosine triphosphate => Adenosine diphosphate + Phosphorylcholine; enzyme: Putative choline kinase B3 (ckb-3)
10. Cytidine triphosphate + Phosphorylcholine => CDP-Choline + Pyrophosphate; enzyme: Putative choline-phosphate cytidylyltransferase (pcyt-1); EC 2.7.7.15

Proteins
PhosphatidylSerine SYnthase (pssy-1, Q09643); Phosphocholine CYtidylylTransferase (pcyt-2.1, X5LPX5); Putative choline-phosphate cytidylyltransferase (pcyt-1, P49583); Phosphatidylserine decarboxylase proenzyme, mitochondrial (psd-1, Q10949); Choline/EthanolaminePhosphoTransferase (cept-1, G5EC09); Putative choline kinase B3 (ckb-3, P46560)

Metabolites
Adenosine diphosphate; Adenosine triphosphate; CDP-Choline; CDP-Ethanolamine; Carbon dioxide; Choline; Cytidine monophosphate; Cytidine triphosphate; DG(18:3(6Z,9Z,12Z)/20:3(8Z,11Z,14Z)/0:0); Ethanolamine; Hydrogen Ion; L-Serine; O-Phosphoethanolamine; PC(18:3(6Z,9Z,12Z)/20:3(8Z,11Z,14Z)); PE(18:3(6Z,9Z,12Z)/20:3(8Z,11Z,14Z)); PS(18:3(6Z,9Z,12Z)/20:3(8Z,11Z,14Z)); Phosphorylcholine; Pyrophosphate

Pathway: Phosphatidylcholine/Phosphatidylethanolamine Biosynthesis PC(18:3(6Z,9Z,12Z)/20:3(8Z,11Z,14Z)) | PE(18:3(6Z,9Z,12Z)/20:3(8Z,11Z,14Z)) (SMP0100243, PW101270)